Phosphate and sulfur in an organism or community that the file does not name
Subsystem of SRR9220031.asm1 (Gibbons-Lab/2021_microbiome_course_data), a genome-scale metabolic model of an organism or community that the file does not name. It holds 3 reactions.
The model file names no subsystems; reactions are grouped by the subsystem or pathway that their identifiers have in BiGG, VMH, KEGG or MetaCyc, so a group may be only a fragment of its pathway.

- Flavin mononucleotide reduced C17H21N4O9P + Hexanesulfonate + O2 → FMN C17H19N4O9P + H2O + H+ + Hexanal + Sulfite in the cytosol. FMN dependent monooxygenase  hexanesulfonate, no gene assigned. MetaNetX MNXR99490.
- 3 H2O + Hydrogen sulfide + 3 NADP+ ⇌ 5 H+ + 3 NADPH + Sulfite in the cytosol. Sulfite reductase  NADPH2 (EC 1.8.1.2), no gene assigned. Rhea 13801, 13802; KEGG R00858; MetaNetX MNXR104650.
- Flavin mononucleotide reduced C17H21N4O9P + O2 + Taurine → Aminoacetaldehyde C2H5NO + FMN C17H19N4O9P + H2O + H+ + Sulfite in the cytosol. FMN dependent monooxygenase  taurine, no gene assigned. MetaNetX MNXR99492.